filtered-Reactions.tbl (DriesClose/Validation-PaRMMoSaHN): glycolysis II (from fructose 6-phosphate)
Organism: an organism or community that the file does not name
38 reactions and 13 genes.

- 2-Phospho-D-glycerate <-> H2O + Phosphoenolpyruvate in the cytosol. 2-phospho-D-glycerate hydro-lyase (phosphoenolpyruvate-forming) (EC 4.2.1.11), encoded by KDHFCO_01500 or KDHFCO_01505 or KDHFCO_03280. KEGG R00658; MetaNetX MNXR97932.
- H+ + ADP + Phosphoenolpyruvate -> Pyruvate + ATP in the cytosol. ATP:pyruvate 2-O-phosphotransferase (EC 2.7.1.40), encoded by KDHFCO_05865. KEGG R00200; MetaNetX MNXR103371.
- H+ + Phosphoenolpyruvate + GDP -> Pyruvate + GTP in the cytosol. GTP:pyruvate 2-O-phosphotransferase (EC 2.7.1.40), encoded by KDHFCO_05865. KEGG R00430; MetaNetX MNXR100460.
- H+ + Phosphoenolpyruvate + CDP -> Pyruvate + CTP in the cytosol. CTP:pyruvate 2-O-phosphotransferase (EC 2.7.1.40), encoded by KDHFCO_05865. KEGG R00572; MetaNetX MNXR103373.
- CTP + D-fructose-6-phosphate -> H+ + CDP + D-fructose-1,6-bisphosphate in the cytosol. CTP:D-fructose-6-phosphate 1-phosphotransferase (EC 2.7.1.11), encoded by KDHFCO_05860. KEGG R00767; MetaNetX MNXR106674.
- H2O + D-fructose-1,6-bisphosphate -> Phosphate + D-fructose-6-phosphate in the cytosol. D-Fructose-1,6-bisphosphate 1-phosphohydrolase (EC 3.1.3.11), encoded by KDHFCO_01395. KEGG R00762; MetaNetX MNXR106670.
- ATP + D-fructose-6-phosphate -> H+ + ADP + D-fructose-1,6-bisphosphate in the cytosol. ATP:D-fructose-6-phosphate 1-phosphotransferase (EC 2.7.1.11), encoded by KDHFCO_05860. KEGG R00756; MetaNetX MNXR106666.
- D-fructose-1,6-bisphosphate <-> Glycerone-phosphate + Glyceraldehyde3-phosphate in the cytosol. D-fructose-1,6-bisphosphate D-glyceraldehyde-3-phosphate-lyase (glycerone-phosphate-forming) (EC 4.1.2.13, 4.1.2.7), encoded by KDHFCO_11230. KEGG R01068; MetaNetX MNXR99459.
- Glyceraldehyde3-phosphate <-> Glycerone-phosphate in the cytosol. D-glyceraldehyde-3-phosphate aldose-ketose-isomerase (EC 5.3.1.1), encoded by KDHFCO_07435. KEGG R01015; MetaNetX MNXR104918.
- Sedoheptulose 1,7-bisphosphate <-> Glycerone-phosphate + D-Erythrose4-phosphate in the cytosol. Sedoheptulose 1,7-bisphosphate D-glyceraldehyde-3-phosphate-lyase (EC 4.1.2.13, 4.1.2.7), encoded by KDHFCO_11230. KEGG R01829; MetaNetX MNXR99461.
- D-fructose-1-phosphate <-> Glycerone-phosphate + D-Glyceraldehyde in the cytosol. D-Fructose 1-phosphate D-glyceraldehyde-3-phosphate-lyase (EC 4.1.2.13, 4.1.2.7), encoded by KDHFCO_11230. KEGG R02568; MetaNetX MNXR99460.
- 1,6-di-O-phosphonato-beta-D-fructofuranose <-> Glycerone-phosphate + Glyceraldehyde3-phosphate in the cytosol. beta-D-fructose-1,6-bisphosphate D-glyceraldehyde-3-phosphate-lyase (glycerone-phosphate-forming) (EC 4.1.2.13, 4.1.2.7), encoded by KDHFCO_11230.
- Phosphate + NAD + Glyceraldehyde3-phosphate <-> H+ + NADH + 1,3-Bisphospho-D-glycerate in the cytosol. D-Glyceraldehyde-3-phosphate:NAD+ oxidoreductase(phosphorylating) (EC 1.2.1.12), encoded by KDHFCO_02840 or KDHFCO_13210. KEGG R01061; MetaNetX MNXR100040.
- ATP + 3-Phosphoglycerate <-> ADP + 1,3-Bisphospho-D-glycerate in the cytosol. ATP:3-phospho-D-glycerate 1-phosphotransferase (EC 2.7.2.3), encoded by KDHFCO_01325. KEGG R01512; MetaNetX MNXR102538.
- UTP + D-fructose-6-phosphate -> H+ + UDP + D-fructose-1,6-bisphosphate in the cytosol. UTP:D-fructose-6-phosphate 1-phosphotransferase (EC 2.7.1.11), encoded by KDHFCO_05860. KEGG R00769; MetaNetX MNXR106676.
- ITP + D-fructose-6-phosphate -> H+ + IDP + D-fructose-1,6-bisphosphate in the cytosol. ITP:D-fructose-6-phosphate 1-phosphotransferase (EC 2.7.1.11), encoded by KDHFCO_05860. KEGG R00770; MetaNetX MNXR106677.
- H+ + Phosphoenolpyruvate + IDP -> Pyruvate + ITP in the cytosol. ITP:pyruvate 2-O-phosphotransferase (EC 2.7.1.40), encoded by KDHFCO_05865. KEGG R00724; MetaNetX MNXR103374.
- ITP + Sedoheptulose7-phosphate -> H+ + IDP + Sedoheptulose 1,7-bisphosphate in the cytosol. ITP:Sedoheptulose 7-phosphate 1-phosphotransferase (EC 2.7.1.11), encoded by KDHFCO_05860.
- ITP + D-Tagatose 6-phosphate -> H+ + IDP + D-Tagatose 1,6-biphosphate in the cytosol. ITP:D-Tagatose 6-phosphate 1-phosphotransferase (EC 2.7.1.11), encoded by KDHFCO_05860. KEGG R03239; MetaNetX MNXR108041.
- ITP + 6-O-phosphonato-beta-D-fructofuranose -> H+ + IDP + 1,6-di-O-phosphonato-beta-D-fructofuranose in the cytosol. ITP:D-fructose-6-phosphate 1-phosphotransferase (EC 2.7.1.11), encoded by KDHFCO_05860.
- H2O + 1,6-di-O-phosphonato-beta-D-fructofuranose -> Phosphate + 6-O-phosphonato-beta-D-fructofuranose in the cytosol. beta-D-Fructose 1,6-bisphosphate 1-phosphohydrolase (EC 3.1.3.11), encoded by KDHFCO_01395.
- CTP + 6-O-phosphonato-beta-D-fructofuranose -> H+ + CDP + 1,6-di-O-phosphonato-beta-D-fructofuranose in the cytosol. CTP:D-fructose-6-phosphate 1-phosphotransferase (EC 2.7.1.11), encoded by KDHFCO_05860.
- H2O + 1,6-di-O-phosphonato-beta-D-fructofuranose -> Phosphate + D-fructose-6-phosphate in the cytosol. Fructose-bisphosphatase (EC 3.1.3.11), encoded by KDHFCO_01395.
- UTP + 6-O-phosphonato-beta-D-fructofuranose -> H+ + UDP + 1,6-di-O-phosphonato-beta-D-fructofuranose in the cytosol. UTP:D-fructose-6-phosphate 1-phosphotransferase (EC 2.7.1.11), encoded by KDHFCO_05860.
- ATP + 6-O-phosphonato-beta-D-fructofuranose -> H+ + ADP + 1,6-di-O-phosphonato-beta-D-fructofuranose in the cytosol. ATP:D-fructose-6-phosphate 1-phosphotransferase (EC 2.7.1.11), encoded by KDHFCO_05860.
- CTP + Sedoheptulose7-phosphate -> H+ + CDP + Sedoheptulose 1,7-bisphosphate in the cytosol. CTP:Sedoheptulose 7-phosphate 1-phosphotransferase (EC 2.7.1.11), encoded by KDHFCO_05860.
- CTP + D-Tagatose 6-phosphate -> H+ + CDP + D-Tagatose 1,6-biphosphate in the cytosol. CTP:D-Tagatose 6-phosphate 1-phosphotransferase (EC 2.7.1.11), encoded by KDHFCO_05860. KEGG R03237; MetaNetX MNXR108039.
- H+ + UDP + Phosphoenolpyruvate -> Pyruvate + UTP in the cytosol. UTP:pyruvate 2-O-phosphotransferase (EC 2.7.1.40), encoded by KDHFCO_05865. KEGG R00659; MetaNetX MNXR103372.
- UTP + Sedoheptulose7-phosphate -> H+ + UDP + Sedoheptulose 1,7-bisphosphate in the cytosol. UTP:Sedoheptulose 7-phosphate 1-phosphotransferase (EC 2.7.1.11), encoded by KDHFCO_05860.
- UTP + D-Tagatose 6-phosphate -> H+ + UDP + D-Tagatose 1,6-biphosphate in the cytosol. UTP:D-Tagatose 6-phosphate 1-phosphotransferase (EC 2.7.1.11), encoded by KDHFCO_05860. KEGG R03238; MetaNetX MNXR108040.
- H+ + Phosphoenolpyruvate + dADP -> Pyruvate + dATP in the cytosol. dATP:pyruvate 2-O-phosphotransferase (EC 2.7.1.40), encoded by KDHFCO_05865. KEGG R01138; MetaNetX MNXR97145.
- H+ + Phosphoenolpyruvate + dGDP -> Pyruvate + dGTP in the cytosol. dGTP:pyruvate 2-O-phosphotransferase (EC 2.7.1.40), encoded by KDHFCO_05865. KEGG R01858; MetaNetX MNXR95613.
- H+ + Phosphoenolpyruvate + NDP -> Pyruvate + NTP in the cytosol. NTP:pyruvate O2-phosphotransferase (EC 2.7.1.40), encoded by KDHFCO_05865. KEGG R02320; MetaNetX MNXR107441.
- H2O + DPG -> Phosphate + 2 H+ + 3-Phosphoglycerate in the cytosol. 2,3-bisphospho-D-glycerate 2-phosphohydrolase (EC 5.4.2.11, 3.1.3.13), encoded by KDHFCO_01880.
- 2-Phospho-D-glycerate <-> 3-Phosphoglycerate in the cytosol. 2-Phospho-D-glycerate 2,3-phosphomutase (EC 5.4.2.11, 3.1.3.13), encoded by KDHFCO_01880. KEGG R01518; MetaNetX MNXR102547.
- ATP + Sedoheptulose7-phosphate -> H+ + ADP + Sedoheptulose 1,7-bisphosphate in the cytosol. ATP:Sedoheptulose 7-phosphate 1-phosphotransferase (EC 2.7.1.11), encoded by KDHFCO_05860. KEGG R01843; MetaNetX MNXR102510.
- ATP + D-Tagatose 6-phosphate -> H+ + ADP + D-Tagatose 1,6-biphosphate in the cytosol. ATP:D-tagatose-6-phosphate 1-phosphotransferase (EC 2.7.1.11), encoded by KDHFCO_05860 or KDHFCO_08145. KEGG R03236; MetaNetX MNXR102509.
- 3-Phospho-D-erythronate <-> H2O + Phosphoenol-4-deoxy-3-tetrulosonate in the cytosol. 3-Phospho-D-erythronate hydro-lyase (EC 4.2.1.11), encoded by KDHFCO_01500 or KDHFCO_01505 or KDHFCO_03280. KEGG R04206; MetaNetX MNXR108733.

Genes: KDHFCO_05865, KDHFCO_01500, KDHFCO_01505, KDHFCO_03280, KDHFCO_05860, KDHFCO_01395, KDHFCO_07435, KDHFCO_02840, KDHFCO_13210, KDHFCO_11230, KDHFCO_01325, KDHFCO_01880, KDHFCO_08145